One subsystem of AGORA 1.03 Shigella sonnei Ss046, a genome-scale metabolic model of Shigella sonnei Ss046: 14 reactions and 24 genes.

reaction | equation | compartment | EC | gene rule | PMID
S Propane 1 2 diol dehydratase | (S)-propane-1,2-diol => H2O + Propanal | cytosol | - | g.720.peg.1880 or g.720.peg.1592 or g.720.peg.1969 | -
2-Hydroxybutyrate:NAD+ Oxidoreductase | 2-Hydroxybutyrate + NAD+ <=> 2-Oxobutanoate + H+ + NADH | cytosol | 1.1.1.27 | g.720.peg.3672 | -
2-Oxobutanoate formate lyase | 2-Oxobutanoate + CoA => Formate + Propanoyl-CoA | cytosol | 2.3.1, 2.3.1.54 | (g.720.peg.5150 or g.720.peg.305 or g.720.peg.3769 or g.720.peg.4906 or g.720.peg.4797) or g.720.peg.3769 | -
2-Methylcitrate Synthase | H2O + Oxaloacetate + Propanoyl-CoA => 2-methylcitrate(3-) + CoA + H+ | cytosol | 2.3.3.5 | g.720.peg.4142 or g.720.peg.4987 | -
Phosphate acetyltransferase | phosphate + Propanoyl-CoA => CoA + Propanoyl phosphate | cytosol | 2.3.1.222, 2.3.1.8 | g.720.peg.2336 | -
Propionate kinase | ADP + Propanoyl phosphate <=> ATP + propionate | cytosol | 2.7.2.15 | (g.720.peg.3708 or g.720.peg.2688) or g.720.peg.3708 or g.720.peg.3708 | -
Acetate Coenzyme A Ligase (ADP-Forming) | ATP + CoA + propionate => ADP + phosphate + Propanoyl-CoA | cytosol | 6.2.1.13 | g.720.peg.4282 and unknown gene | -
S 2 Methyl 3 oxopropanoyl CoA pyruvate carboxyltransferase | (S)-methylmalonyl-CoA(5-) + pyruvate <=> Oxaloacetate + Propanoyl-CoA | cytosol | - | g.720.peg.4122 | -
Malonyl CoA pyruvate carboxytransferase | Malonyl-CoA + pyruvate <=> Acetyl-CoA + Oxaloacetate | cytosol | - | g.720.peg.4122 | -
3-Hydroxypropionate Dehydrogenase | 3-hydroxypropionate + NAD+ <=> H+ + 3-oxopropanoate + NADH | cytosol | 1.1.1.59 | g.720.peg.150 | -
3-Oxopropanoate:NADP+ oxidoreductase (decarboxylating, CoA-acetylating) | CoA + 3-oxopropanoate + NADP+ <=> H+ + Malonyl-CoA + NADPH | cytosol | - | g.720.peg.2756 or g.720.peg.3776 | -
Acetoacetyl Coenzyme A:Acetate Coa-Transferase | acetoacetate + ATP + CoA => Acetoacetyl-CoA + AMP + Diphosphate | cytosol | 6.2.1.16 | unknown gene and (g.720.peg.265 or g.720.peg.892) | -
2-Methylisocitrate Dehydratase | (Z)-but-2-ene-1,2,3-tricarboxylate + H2O <=> (2S,3R)-3-hydroxybutane-1,2,3-tricarboxylate | cytosol | 4.2.1.99 | g.720.peg.1732 or g.720.peg.109 | -
Methylmalonyl-CoA mutase | Succinyl-CoA <=> (R)-methylmalonyl-CoA(5-) | cytosol | - | g.720.peg.2002 | -

Genes: g.720.peg.1880, g.720.peg.1592, g.720.peg.1969, g.720.peg.3672, g.720.peg.150, g.720.peg.265, g.720.peg.892, g.720.peg.4282, g.720.peg.4122, g.720.peg.4142, g.720.peg.4987, g.720.peg.1732, g.720.peg.109, g.720.peg.2002, g.720.peg.2756, g.720.peg.3776, g.720.peg.5150, g.720.peg.305, g.720.peg.3769, g.720.peg.4906, g.720.peg.4797, g.720.peg.3708, g.720.peg.2688, g.720.peg.2336

Subsystem: Propanoate metabolism